Ascorbate and aldarate metabolism in Mycobacterium bovis (strain ATCC BAA-935 / AF2122/97)
Subsystem of Path2Models BMID000000140777, a genome-scale metabolic model of Mycobacterium bovis (strain ATCC BAA-935 / AF2122/97). It holds 5 reactions and 8 genes.
The model assigns no subsystems; reactions are grouped by the KEGG pathway of their KEGG reaction, so a group may be only a fragment of its pathway. Arrows are two-way because the pipeline did not curate directions.

- H2O + NADP(+) + 2,5-dioxopentanoate <=> 2 H(+) + 2-oxoglutarate + NADPH in the intracellular. 2,5-dioxopentanoate:NADP+ 5-oxidoreductase (EC 1.2.1.-, 1.2.1.26, 1.2.1.3), encoded by Mb0152 or Mb0228c or Mb0467 or Mb0791 or Mb2883c or Mb3321. KEGG R00264.
- dioxygen + L-gulono-1,4-lactone <=> hydrogen peroxide + L-xylo-hex-3-ulono-1,4-lactone in the intracellular. L-gulono-1,4-lactone:oxygen 2-oxidoreductase (EC 1.1.3.24, 1.1.3.8), encoded by Mb1800. KEGG R03184.
- H(+) + ascorbate <=> L-xylo-hex-3-ulono-1,4-lactone in the intracellular. R00647 (EC 1.1.3.8), encoded by Mb1800. KEGG R00647.
- H2O + UDP-D-glucose(2-) + 2 NAD(+) <=> 3 H(+) + 2 NADH(2-) + UDP-alpha-D-glucuronate(3-) in the intracellular. UDP-glucose:NAD+ 6-oxidoreductase (EC 1.1.1.22), encoded by Mb0330. KEGG R00286.
- 3 H(+) + NADH(2-) + D-glucarate <=> D-glucurono-6,3-lactone + 2 H2O + NAD(+) in the intracellular. D-Glucuronolactone:NAD+ oxidoreductase (EC 1.2.1.3), encoded by Mb0152 or Mb0228c or Mb0467 or Mb0791 or Mb2883c or Mb3321. KEGG R02957.